Fatty acid degradation in Sphaerochaeta globosa (strain ATCC BAA-1886 / DSM 22777 / Buddy)
Subsystem of Path2Models BMID000000141639, a genome-scale metabolic model of Sphaerochaeta globosa (strain ATCC BAA-1886 / DSM 22777 / Buddy). It holds 4 reactions and 7 genes.
The model assigns no subsystems; reactions are grouped by the KEGG pathway of their KEGG reaction, so a group may be only a fragment of its pathway. Arrows are two-way because the pipeline did not curate directions.

1. butanoyl-CoA:acetyl-CoA C-butanoyltransferase, EC 2.3.1.155, 2.3.1.16, 2.3.1.9
   CoA + 3-oxohexanoyl-CoA <=> acetyl-CoA(4-) + butanoyl-CoA  (intracellular)
   Genes: SpiBuddy_2603

2. Acetyl-CoA:acetyl-CoA C-acetyltransferase, EC 2.3.1.16, 2.3.1.9
   CoA + acetoacetyl-CoA(4-) <=> 2 acetyl-CoA(4-)  (intracellular)
   Genes: SpiBuddy_2603

3. primary_alcohol:NAD+ oxidoreductase, EC 1.1.1.1, 1.1.1.71
   H(+) + NADH(2-) + aldehyde <=> NAD(+) + a primary alcohol  (intracellular)
   Genes: SpiBuddy_0965

4. Palmitate:CoA ligase (AMP-forming), EC 6.2.1.12, 6.2.1.3
   diphosphate(3-) + AMP + palmitoyl-CoA <=> palmitate + CoA + ATP  (intracellular)
   Genes: SpiBuddy_0867 or SpiBuddy_1753 or SpiBuddy_1756 or SpiBuddy_1775 or SpiBuddy_1942